Transport, Golgi in Yarrowia lipolytica CLIB122
Subsystem of blankName (JBiaggi/GECKO), a genome-scale metabolic model of Yarrowia lipolytica CLIB122. It holds 5 reactions.

reaction | equation | compartment | EC | gene rule | PMID
complex sphingolipid transport | complex sphingolipid [Golgi] <=> complex sphingolipid [cytoplasm] | several | - | - | -
GDP transport | GDP [Golgi] <=> GDP [cytoplasm] | several | - | - | -
GDP-alpha-D-mannose transport | GDP-alpha-D-mannose [cytoplasm] <=> GDP-alpha-D-mannose [Golgi] | several | - | - | -
H+ diffusion | H+_p+1 [cytoplasm] <=> H+_p+1 [Golgi] | several | - | - | -
water diffusion | H2O [cytoplasm] <=> H2O [Golgi] | several | - | - | -